One subsystem of 2702.299 (emmamglass/Gardnerella_Pangenome), a genome-scale metabolic model of Gardnerella vaginalis: 10 reactions and 24 genes.
The model file names no subsystems; reactions are grouped by the subsystem or pathway that their identifiers have in BiGG, VMH, KEGG or MetaCyc, so a group may be only a fragment of its pathway.
The model names genes by KEGG entries, such as lpg:BB562_10005. These are probably homologs, not this organism's own genes.

1. CHLREDRAFT_179884 aminotransferase-like protein [SP:A8JGE3_CHLRE], EC 4.4.1.16
   Selenocysteine + AH2 <=> L-Alanine + Selenide + A  (cytosol)
   Genes: lpg:BB562_10005 or cuj:CUL131002_1183c or rvi:RVIR1_05940

2. Hydrogen selenide:NADP+ oxidoreductase, EC 1.8.1.-, 1.8.1.9
   Selenite + 3 NADPH + 4 H+ <=> 3 H2O + 3 NADP + Selenide  (cytosol)
   Genes: lrt:LRI_0841 or cte:CT1512 or mcht:MCHIJ_41150 or lrr:N134_01965 or tto:Thethe_00299 or mhad:B586_16720

3. Selenide,Water Dikinase, EC 2.7.9.3
   H2O + ATP + Selenide <=> Selenophosphate + Phosphate + AMP + H+  (cytosol)
   Genes: abo:ABO_1725

4. ATP:selenate adenylyltransferase, EC 2.7.7.4
   Selenate + ATP <=> PPi + Adenylylselenate  (cytosol)
   Genes: fer:FNB15_04195 or rpa:RPA0753 or hhl:Halha_2370 or bcee:V568_102001 or rpc:RPC_4017 or aol:S58_11700 or dvn:HQ394_03370

5. methaneselenol:NADP+ oxidoreductase, EC 1.8.1.9
   Methylselenic acid + 2 NADPH + 3 H+ <=> Methaneselenol + 2 H2O + 2 NADP  (cytosol)
   Genes: lrt:LRI_0841 or cte:CT1512 or mcht:MCHIJ_41150 or lrr:N134_01965 or tto:Thethe_00299 or mhad:B586_16720

6. O-phosphorylhomoserine phosphate-lyase (adding selenocysteine), EC 2.5.1.48
   O-Phosphorylhomoserine + Selenocysteine <=> Selenocystathionine + Phosphate  (cytosol)
   Genes: lor:AYI71_14770

7. Selenocystathionine L-homocysteine-lyase (deaminating), EC 4.4.1.8
   H2O + Selenocystathionine <=> NH3 + Pyruvate + Selenohomocysteine  (cytosol)
   Genes: lre:Lreu_1912 or lff:LBFF_0855 or lre:Lreu_0293

8. 5-methyltetrahydropteroyltri-L-glutamate:L-selenohomocysteine Se-methyltransferase, EC 2.1.1.13, 2.1.1.14
   Selenohomocysteine + 5-Methyltetrahydropteroyltri-L-glutamate <=> Selenomethionine + Tetrahydropteroyltri-L-glutamate  (cytosol)
   Genes: lff:LBFF_0396 or lgn:ABM34_06415

9. Selenomethionine:tRNAMet ligase (AMP-forming), EC 6.1.1.10
   ATP + 2 H+ + Selenomethionine + tRNA(Met) <=> Selenomethionyl-tRNA(Met) + PPi + AMP  (cytosol)
   Genes: lre:Lreu_0210

10. O-Phosphorylhomoserine:Selenocysteine Se-(3-Amino-3-Carboxypropyl)Transferase, EC 2.5.1.-, 2.5.1.48
   O-Phospho-L-homoserine + Selenocysteine <=> Phosphate + Selenocystathionine  (cytosol)

Subsystem: Selenocompound metabolism